Roseibacterium-elongatum (paromita98/RECONSTRUCTION-OF-GENOME-SCALE-METABOLIC-MODEL): TCA cycle VII (acetate-producers)
Organism: Roseicyclus elongatus
27 reactions and 5 genes.

reaction | equation | compartment | EC | gene rule | PMID
(S)-Malate:oxygen oxidoreductase | O2 + L-Malate → H2O2 + Oxaloacetate | cytosol | 1.1.5.4, 1.1.3.3 | - | -
acetyl-CoA:oxaloacetate C-acetyltransferase (thioester-hydrolysing) | H2O + Acetyl-CoA + Oxaloacetate → H+ + CoA + Citrate | cytosol | 2.3.3.3, 2.3.3.16, 2.3.3.1, 4.1.3.7 | - | -
citrate hydroxymutase | Citrate ⇌ Isocitrate | cytosol | 4.2.1.3, 4.2.1.4 | NZ_CP004372_1_2058122_2060854 | -
Isocitrate:NADP+ oxidoreductase (decarboxylating) | NADP + Isocitrate → CO2 + 2-Oxoglutarate + NADPH | cytosol | 1.1.1.42 | NZ_CP004372_1_1332701_1330527 | -
2-oxoglutarate synthase | H+ + CO2 + Succinyl-CoA + 2 Reducedferredoxin ⇌ 2-Oxoglutarate + CoA + 2 Oxidizedferredoxin | cytosol | 1.2.7.3, 1.2.7.9 | - | -
Isocitrate:NADP+ oxidoreductase (decarboxylating) | NADP + Isocitrate ⇌ H+ + NADPH + Oxalosuccinate | cytosol | 1.1.1.42 | NZ_CP004372_1_1332701_1330527 | -
oxalosuccinate carboxy-lyase (2-oxoglutarate-forming) | H+ + Oxalosuccinate → CO2 + 2-Oxoglutarate | cytosol | 1.1.1.42 | NZ_CP004372_1_1332701_1330527 | -
Isocitrate:NADP+ oxidoreductase | NADP + D-threo-Isocitric acid ⇌ H+ + NADPH + Oxalosuccinate | cytosol | 1.1.1.42 | NZ_CP004372_1_1332701_1330527 | -
Isocitrate:NADP+ oxidoreductase | NADP + D-erythro-Isocitric acid ⇌ H+ + NADPH + Oxalosuccinate | cytosol | 1.1.1.42 | NZ_CP004372_1_1332701_1330527 | -
isocitrate hydro-lyase (cis-aconitate-forming) | Isocitrate ⇌ H2O + cis-Aconitate | cytosol | 4.2.1.3, 4.2.1.4 | NZ_CP004372_1_2058122_2060854 | -
citrate hydro-lyase (cis-aconitate-forming) | Citrate ⇌ H2O + cis-Aconitate | cytosol | 4.2.1.3, 4.2.1.4 | NZ_CP004372_1_2058122_2060854 | -
isocitrate hydro-lyase (cis-aconitate-forming) | D-threo-Isocitric acid ⇌ H2O + cis-Aconitate | cytosol | 4.2.1.3, 4.2.1.4 | NZ_CP004372_1_2058122_2060854 | -
isocitrate hydro-lyase (cis-aconitate-forming) | D-erythro-Isocitric acid ⇌ H2O + cis-Aconitate | cytosol | 4.2.1.3, 4.2.1.4 | NZ_CP004372_1_2058122_2060854 | -
citrate hydroxymutase | Citrate ⇌ D-threo-Isocitric acid | cytosol | 4.2.1.3, 4.2.1.4 | NZ_CP004372_1_2058122_2060854 | -
Isocitrate:NADP+ oxidoreductase (decarboxylating) | NADP + D-threo-Isocitric acid → CO2 + 2-Oxoglutarate + NADPH | cytosol | 1.1.1.42 | NZ_CP004372_1_1332701_1330527 | -
citrate hydroxymutase | Citrate ⇌ D-erythro-Isocitric acid | cytosol | 4.2.1.3, 4.2.1.4 | NZ_CP004372_1_2058122_2060854 | -
Isocitrate:NADP+ oxidoreductase (decarboxylating) | NADP + D-erythro-Isocitric acid → CO2 + 2-Oxoglutarate + NADPH | cytosol | 1.1.1.42 | NZ_CP004372_1_1332701_1330527 | -
(S)-malate hydro-lyase (fumarate-forming) | L-Malate ⇌ H2O + Fumarate | cytosol | 4.2.1.2 | NZ_CP004372_1_2637784_2636411 | -
fumarate reductase | Fumarate + Menaquinol 8 → Succinate + Menaquinone 8 | cytosol | 1.3.5.1 | NZ_CP004372_1_1661608_1660919 | -
fumarate reductase complex (i.e. FRD, involved in anaerobic respiration, repressed in aerobic respiration) | Succinate + Ubiquinone-8 → Fumarate + Ubiquinol-8 | cytosol | 1.3.5.1 | NZ_CP004372_1_1661608_1660919 or NZ_CP004372_1_1663525_1661729 | -
fumarate reductase | Fumarate + 2-Demethylmenaquinol 8 → Succinate + 2-Demethylmenaquinone 8 | cytosol | 1.3.5.1 | NZ_CP004372_1_1661608_1660919 | -
Succinic dehydrogenase | Succinate + Ubiquinone-6 → Fumarate + Ubiquinol-6 | cytosol | 1.3.5.1 | NZ_CP004372_1_1661608_1660919 or NZ_CP004372_1_1663525_1661729 | -
succinate dehydrogenase (menaquinol 7:0 proton) | Fumarate [cytosol] + mql7 [extracellular space] ⇌ Succinate [cytosol] + Menaquinone 7 [extracellular space] | several | 1.3.5.1 | NZ_CP004372_1_1661608_1660919 | -
succinate dehydrogenase (methylmenaquinol 7: 0proton) | Fumarate [cytosol] + methymenaquinol 7 [extracellular space] → Succinate [cytosol] + methylmenaquinone 7 [extracellular space] | several | 1.3.5.1 | NZ_CP004372_1_1661608_1660919 | -
Malate dehydrogenase (menaquinone 8 as acceptor) | L-Malate + Menaquinone 8 → Oxaloacetate + Menaquinol 8 | cytosol | 1.1.5.4, 1.1.3.3 | - | -
FAD-dependent malate dehydrogenase | L-Malate + Ubiquinone-8 → Oxaloacetate + Ubiquinol-8 | cytosol | 1.1.5.4, 1.1.3.3 | - | -
MDH4 | L-Malate + Menaquinone6 → Oxaloacetate + Menaquinol6 | cytosol | 1.1.5.4, 1.1.3.3 | - | -

Genes: NZ_CP004372_1_1332701_1330527, NZ_CP004372_1_2637784_2636411, NZ_CP004372_1_2058122_2060854, NZ_CP004372_1_1661608_1660919, NZ_CP004372_1_1663525_1661729